Fluorobenzoate degradation - Labrenzia sp. VG12
KEGG pathway labr00364
Organism: Labrenzia sp. VG12 (Prokaryotes > Bacteria > Alphaproteobacteria > Labrenzia)
The steps and any description are KEGG's general ones. This genome's genes are matched to them by orthology.
Class: Metabolism > Xenobiotics biodegradation and metabolism

Reactions
- Bromoxynil => 3,5-Dibromo-4-hydroxybenzamide. Bromoxynil + H2O <=> 3,5-Dibromo-4-hydroxybenzamide (R07780, EC 4.2.1.84). Catalysed by nitrile hydratase subunit alpha: nthA (CHH27_01070); nitrile hydratase subunit beta: nthB (CHH27_01065).
- 5-Fluoromuconolactone => 2-Maleylacetate. 5-Fluoromuconolactone + H2O <=> 2-Maleylacetate + Hydrofluoric acid (R08120, EC 3.1.1.45). Catalysed by carboxymethylenebutenolidase: CHH27_26350.
- 4-Fluoromuconolactone => 2-Maleylacetate. 4-Fluoromuconolactone + H2O <=> 2-Maleylacetate + Hydrofluoric acid (R08121, EC 3.1.1.45). Catalysed by carboxymethylenebutenolidase: CHH27_26350.
